Citrate cycle (TCA cycle) in Mycobacterium tuberculosis H37Rv
Subsystem of KBase model GCF_000195955.2, a genome-scale metabolic model of Mycobacterium tuberculosis H37Rv. It holds 11 reactions and 10 genes.
The model file names no subsystems; reactions are grouped by the subsystem or pathway that their identifiers have in BiGG, VMH, KEGG or MetaCyc, so a group may be only a fragment of its pathway.

1. (S)-malate:NAD+ oxidoreductase (rxn00248_c0), EC 1.1.1.299, 1.1.1.37
   NAD + L-Malate <-> NADH + Oxaloacetate + H+  (cytosol)
   Genes: mdh

2. acetyl-CoA:oxaloacetate C-acetyltransferase (thioester-hydrolysing) (rxn00256_c0), EC 2.3.3.1, 2.3.3.16, 2.3.3.3
   H2O + Acetyl-CoA + Oxaloacetate -> CoA + H+ + Citrate  (cytosol)
   Genes: citA and gltA2

3. citrate hydro-lyase (cis-aconitate-forming) (rxn00974_c0), EC 4.2.1.3, 4.2.1.4
   Citrate <-> H2O + cis-Aconitate  (cytosol)
   Genes: acn

4. isocitrate hydro-lyase (cis-aconitate-forming) (rxn01388_c0), EC 4.2.1.3
   Isocitrate <-> H2O + cis-Aconitate  (cytosol)
   Genes: acn

5. Succinate:CoA ligase (ADP-forming) (rxn00285_c0), EC 6.2.1.5
   ATP + CoA + Succinate <-> ADP + Phosphate + Succinyl-CoA  (cytosol)
   Genes: sucC and sucD

6. succinyl-CoA:enzyme N6-(dihydrolipoyl)lysine S-succinyltransferase (rxn01872_c0), EC 2.3.1.61
   Succinyl-CoA + Dihydrolipoamide <-> CoA + S-Succinyldihydrolipoamide  (cytosol)
   Genes: Rv1248c

7. 3-Carboxy-1-hydroxypropyl-ThPP:lipoamde (rxn02376_c0), EC 1.2.4.2
   Lipoamide + 3-Carboxy-1-hydroxypropyl-ThPP <-> TPP + S-Succinyldihydrolipoamide  (cytosol)
   Genes: Rv1248c

8. 2-Oxoglutarate:Thiamin diphosphate 2-oxidoreductase(decarboxylating (rxn00441_c0), EC 1.2.4.2
   2-Oxoglutarate + TPP + H+ -> CO2 + 3-Carboxy-1-hydroxypropyl-ThPP  (cytosol)
   Genes: Rv1248c

9. (S)-malate hydro-lyase (fumarate-forming) (rxn00799_c0), EC 4.2.1.2
   L-Malate <-> H2O + Fumarate  (cytosol)
   Genes: fum

10. Isocitrate:NADP+ oxidoreductase (decarboxylating) (rxn01387_c0), EC 1.1.1.42
   NADP + Isocitrate <-> NADPH + H+ + Oxalosuccinate  (cytosol)
   Genes: icd1 and icd2

11. oxalosuccinate carboxy-lyase (2-oxoglutarate-forming) (rxn00199_c0), EC 1.1.1.42, 4.1.1.-
   H+ + Oxalosuccinate -> CO2 + 2-Oxoglutarate  (cytosol)
   Genes: icd2 and icd1

Genes: icd2, icd1, Rv1248c, mdh, sucC, sucD, fum, acn, citA, gltA2